A KEGG organism pathway
Organism: Staphylococcus aureus subsp. aureus SA268 (CA-MRSA) (Prokaryotes > Bacteria > Bacilli > Staphylococcus)
The steps and any description are KEGG's general ones. This genome's genes are matched to them by orthology.

## Reaction sequence 1
1) trans,trans-Farnesyl diphosphate => Presqualene diphosphate. 2 trans,trans-Farnesyl diphosphate <=> Diphosphate + Presqualene diphosphate (R00702, EC 2.5.1.96). Catalysed by 4,4'-diapophytoene synthase: crtM (SA268_2478).
2) Presqualene diphosphate => 4,4'-Diapophytoene. Presqualene diphosphate <=> 4,4'-Diapophytoene + Diphosphate (R09793, EC 2.5.1.96). Catalysed by 4,4'-diapophytoene synthase: crtM.
3) 4,4'-Diapophytoene => 4,4'-Diaponeurosporene. 4,4'-Diapophytoene + 3 FAD <=> 4,4'-Diaponeurosporene + 3 FADH2 (R07653, EC 1.3.8.2). Catalysed by 4,4'-diapophytoene desaturase: crtN (SA268_2477).
4) 4,4'-Diaponeurosporene => 4,4'-Diaponeurosporen-4-al. 4,4'-Diaponeurosporene + 2 Reduced acceptor + 2 Oxygen <=> 4,4'-Diaponeurosporen-4-al + 2 Acceptor + 3 H2O (R09727, EC 1.14.99.44). Catalysed by diapolycopene oxygenase: SA268_2480.
5) 4,4'-Diaponeurosporen-4-al => 4,4'-Diaponeurosporenic acid. 4,4'-Diaponeurosporen-4-al + Reduced acceptor + Oxygen <=> 4,4'-Diaponeurosporenic acid + Acceptor + H2O (R09728, EC 1.2.99.-). Catalysed by 4,4'-diapolycopenoate synthase / 4,4'-diaponeurosporenal dehydrogenase: SA268_1918; diapolycopene oxygenase: SA268_2480.
6) 4,4'-Diaponeurosporenic acid <=> Glucosyl-4,4'-diaponeurosporenoate (R07655, EC 2.4.1.-). Catalysed by 4,4'-diaponeurosporenoate glycosyltransferase: SA268_2479.
7) Glucosyl-4,4'-diaponeurosporenoate <=> Staphyloxanthin (R07656, EC 2.3.1.-). Catalysed by glycosyl-4,4'-diaponeurosporenoate acyltransferase: SA268_2481.

## Further reactions
* 4,4'-Diaponeurosporene => 4,4'-Diaponeurosporenic acid. 4,4'-Diaponeurosporene + 3 Reduced acceptor + 3 Oxygen <=> 4,4'-Diaponeurosporenic acid + 3 Acceptor + 4 H2O (R07654). Catalysed by diapolycopene oxygenase: SA268_2480.
* 4,4'-Diaponeurosporene => 4,4'-Diapolycopene. 4,4'-Diaponeurosporene + FAD <=> 4,4'-Diapolycopene + FADH2 (R09746, EC 1.3.8.2). Catalysed by 4,4'-diapophytoene desaturase: crtN.
* 4,4'-Diapolycopene => 4,4'-Diapolycopenedial. 4,4'-Diapolycopene + 4 Reduced acceptor + 4 Oxygen <=> 4,4'-Diapolycopenedial + 4 Acceptor + 6 H2O (R09671, EC 1.14.99.44). Catalysed by diapolycopene oxygenase: SA268_2480.
* 4,4'-Diapolycopenedial => 4,4'-Diapolycopene-4,4'-dioate. 4,4'-Diapolycopenedial + 2 H2O + 2 Acceptor <=> 4,4'-Diapolycopene-4,4'-dioate + 2 Reduced acceptor (R11914, EC 1.2.99.10). Catalysed by 4,4'-diapolycopenoate synthase / 4,4'-diaponeurosporenal dehydrogenase: SA268_1918.

The pathway described above: Carotenoid biosynthesis - Staphylococcus aureus subsp. aureus SA268 (CA-MRSA)
KEGG pathway saug00906
Class: Metabolism > Metabolism of terpenoids and polyketides

## Modules complete in this genome
* Staphyloxanthin biosynthesis, bacteria, farnesyl-PP => staphyloxanthin (M01038)
